Lysine metabolism in Streptococcus pneumoniae 5787 06
Subsystem of AGORA2 Streptococcus pneumoniae 5787 06, a genome-scale metabolic model of Streptococcus pneumoniae 5787 06, version 2.01. It holds 8 reactions and 8 genes.

1. 4-hydroxy-tetrahydrodipicolinate synthase
   L-Aspartate 4-semialdehyde + Pyruvate <=> 4-hydroxy-tetrahydrodipicolinate + H2O + H+  (cytosol)
   Genes: 760866.3.1733.peg or 760866.3.912.peg

2. 4-hydroxy-tetrahydrodipicolinate reductase
   4-hydroxy-tetrahydrodipicolinate + H+ + NADH <=> H2O + NAD+ + 2,3,4,5-Tetrahydrodipicolinate  (cytosol)
   Genes: 760866.3.1488.peg

3. L,L-diaminopimelate aminotransferase (irreversible)
   L-glutamate + H2O + H+ + 2,3,4,5-Tetrahydrodipicolinate => LL-2,6-Diaminoheptanedioate + 2-Oxoglutarate  (cytosol)
   Genes: 760866.3.2011.peg

4. Acetyl-L,L-diaminopimelate aminotransferase, EC 2.6.1.-
   2-Oxoglutarate + N6-Acetyl-LL-2,6-diaminoheptanedioate <=> N Acetyl L 2 amino 6 oxopimelate + L-glutamate  (cytosol)
   Genes: 760866.3.2010.peg

5. 2,3,4,5-Tetrahydrodipicolinate conversion to L-2-Amino-6-oxopimelate (spontaneous)
   H2O + H+ + 2,3,4,5-Tetrahydrodipicolinate => L-2-Amino-6-oxopimelate  (cytosol)

6. N-acetyl-L,L-diaminopimelate deacetylase irreversible
   H2O + N6-Acetyl-LL-2,6-diaminoheptanedioate => LL-2,6-Diaminoheptanedioate + Acetate  (cytosol)
   Genes: SPAR125_RS13160

7. diaminopimelate decarboxylase, EC 4.1.1.20
   meso-2,6-Diaminoheptanedioate + H+ => CO2 + L-lysine  (cytosol)
   Genes: SPAR125_RS12450

8. lysine decarboxylase, EC 4.1.1.18
   H+ + L-lysine => 1,5-Diaminopentane + CO2  (cytosol)
   Genes: SPAR125_RS07160

Genes: 760866.3.2011.peg, 760866.3.1488.peg, 760866.3.1733.peg, 760866.3.912.peg, 760866.3.2010.peg, SPAR125_RS13160, SPAR125_RS12450, SPAR125_RS07160